A KEGG organism pathway
Organism: Bacillus sp. V3 (Prokaryotes > Bacteria > Bacilli > Bacillus)
The steps and any description are KEGG's general ones. This genome's genes are matched to them by orthology.
Only part of this genome's gene assignments is listed here.

Reaction sequence 1
(1) Acetyl-[acyl-carrier protein] + Malonyl-[acyl-carrier protein] => Acetoacetyl-[acp]. Acetyl-[acyl-carrier protein] + Malonyl-[acyl-carrier protein] <=> Acetoacetyl-[acp] + CO2 + Acyl-carrier protein (R04355, EC 2.3.1.179). Catalysed by 3-oxoacyl-[acyl-carrier-protein] synthase II: fabF (I7V34_02270).
(2) Acetoacetyl-[acp] => (3R)-3-Hydroxybutanoyl-[acyl-carrier protein]. (3R)-3-Hydroxybutanoyl-[acyl-carrier protein] + NADP+ <=> Acetoacetyl-[acp] + NADPH + H+ (R04533, EC 1.1.1.100). Catalysed by 3-oxoacyl-[acyl-carrier protein] reductase: I7V34_00225.
(3) (3R)-3-Hydroxybutanoyl-[acyl-carrier protein] => But-2-enoyl-[acyl-carrier protein]. (3R)-3-Hydroxybutanoyl-[acyl-carrier protein] <=> But-2-enoyl-[acyl-carrier protein] + H2O (R04428, EC 4.2.1.59). Catalysed by 3-hydroxyacyl-[acyl-carrier-protein] dehydratase: fabZ (I7V34_15255).
(4) But-2-enoyl-[acyl-carrier protein] => Butyryl-[acp]. Butyryl-[acp] + NAD+ <=> But-2-enoyl-[acyl-carrier protein] + NADH + H+ (R04429, EC 1.3.1.9). Catalysed by enoyl-[acyl-carrier protein] reductase I: fabI (I7V34_02425). Alternatively: Butyryl-[acp] + NADP+ <=> But-2-enoyl-[acyl-carrier protein] + NADPH + H+ (R04430, EC 1.3.1.10, 1.3.1.104). Catalysed by enoyl-[acyl-carrier protein] reductase I: fabI; enoyl-[acyl-carrier protein] reductase III: fabL (I7V34_01010).
(5) Butyryl-[acp] + Malonyl-[acyl-carrier protein] => 3-Oxohexanoyl-[acp]. Butyryl-[acp] + Malonyl-[acyl-carrier protein] <=> 3-Oxohexanoyl-[acp] + CO2 + Acyl-carrier protein (R04952, EC 2.3.1.179). Catalysed by 3-oxoacyl-[acyl-carrier-protein] synthase II: fabF.
(6) 3-Oxohexanoyl-[acp] => (3R)-3-Hydroxyhexanoyl-[acyl-carrier protein]. (3R)-3-Hydroxyhexanoyl-[acyl-carrier protein] + NADP+ <=> 3-Oxohexanoyl-[acp] + NADPH + H+ (R04953, EC 1.1.1.100). Catalysed by 3-oxoacyl-[acyl-carrier protein] reductase: I7V34_00225.
(7) (3R)-3-Hydroxyhexanoyl-[acyl-carrier protein] => trans-Hex-2-enoyl-[acp]. (3R)-3-Hydroxyhexanoyl-[acyl-carrier protein] <=> trans-Hex-2-enoyl-[acp] + H2O (R04954, EC 4.2.1.59). Catalysed by 3-hydroxyacyl-[acyl-carrier-protein] dehydratase: fabZ.
(8) trans-Hex-2-enoyl-[acp] => Hexanoyl-[acp]. Hexanoyl-[acp] + NAD+ <=> trans-Hex-2-enoyl-[acp] + NADH + H+ (R04955, EC 1.3.1.9). Catalysed by enoyl-[acyl-carrier protein] reductase I: fabI. Alternatively: Hexanoyl-[acp] + NADP+ <=> trans-Hex-2-enoyl-[acp] + NADPH + H+ (R04956, EC 1.3.1.10, 1.3.1.104). Catalysed by enoyl-[acyl-carrier protein] reductase I: fabI; enoyl-[acyl-carrier protein] reductase III: fabL.
(9) Hexanoyl-[acp] + Malonyl-[acyl-carrier protein] => 3-Oxooctanoyl-[acp]. Hexanoyl-[acp] + Malonyl-[acyl-carrier protein] <=> 3-Oxooctanoyl-[acp] + CO2 + Acyl-carrier protein (R04957, EC 2.3.1.179). Catalysed by 3-oxoacyl-[acyl-carrier-protein] synthase II: fabF.
(10) 3-Oxooctanoyl-[acp] => (3R)-3-Hydroxyoctanoyl-[acyl-carrier protein]. (3R)-3-Hydroxyoctanoyl-[acyl-carrier protein] + NADP+ <=> 3-Oxooctanoyl-[acp] + NADPH + H+ (R04536, EC 1.1.1.100). Catalysed by 3-oxoacyl-[acyl-carrier protein] reductase: I7V34_00225.
(11) (3R)-3-Hydroxyoctanoyl-[acyl-carrier protein] => trans-Oct-2-enoyl-[acp]. (3R)-3-Hydroxyoctanoyl-[acyl-carrier protein] <=> trans-Oct-2-enoyl-[acp] + H2O (R04537, EC 4.2.1.59). Catalysed by 3-hydroxyacyl-[acyl-carrier-protein] dehydratase: fabZ.
(12) trans-Oct-2-enoyl-[acp] => Octanoyl-[acp]. Octanoyl-[acp] + NAD+ <=> trans-Oct-2-enoyl-[acp] + NADH + H+ (R04958, EC 1.3.1.9). Catalysed by enoyl-[acyl-carrier protein] reductase I: fabI. Alternatively: Octanoyl-[acp] + NADP+ <=> trans-Oct-2-enoyl-[acp] + NADPH + H+ (R04959, EC 1.3.1.10, 1.3.1.104). Catalysed by enoyl-[acyl-carrier protein] reductase I: fabI; enoyl-[acyl-carrier protein] reductase III: fabL.
(13) Octanoyl-[acp] + Malonyl-[acyl-carrier protein] => 3-Oxodecanoyl-[acp]. Octanoyl-[acp] + Malonyl-[acyl-carrier protein] <=> 3-Oxodecanoyl-[acp] + CO2 + Acyl-carrier protein (R04960, EC 2.3.1.179). Catalysed by 3-oxoacyl-[acyl-carrier-protein] synthase II: fabF.
(14) 3-Oxodecanoyl-[acp] => (3R)-3-Hydroxydecanoyl-[acyl-carrier protein]. (3R)-3-Hydroxydecanoyl-[acyl-carrier protein] + NADP+ <=> 3-Oxodecanoyl-[acp] + NADPH (R04534, EC 1.1.1.100). Catalysed by 3-oxoacyl-[acyl-carrier protein] reductase: I7V34_00225.
(15) (3R)-3-Hydroxydecanoyl-[acyl-carrier protein] => trans-Dec-2-enoyl-[acp]. (3R)-3-Hydroxydecanoyl-[acyl-carrier protein] <=> trans-Dec-2-enoyl-[acp] + H2O (R04535, EC 4.2.1.59). Catalysed by 3-hydroxyacyl-[acyl-carrier-protein] dehydratase: fabZ.
(16) trans-Dec-2-enoyl-[acp] => Decanoyl-[acp]. Decanoyl-[acp] + NAD+ <=> trans-Dec-2-enoyl-[acp] + NADH + H+ (R04961, EC 1.3.1.9). Catalysed by enoyl-[acyl-carrier protein] reductase I: fabI. Alternatively: Decanoyl-[acp] + NADP+ <=> trans-Dec-2-enoyl-[acp] + NADPH + H+ (R04962, EC 1.3.1.10, 1.3.1.104). Catalysed by enoyl-[acyl-carrier protein] reductase I: fabI; enoyl-[acyl-carrier protein] reductase III: fabL.
(17) Decanoyl-[acp] + Malonyl-[acyl-carrier protein] => 3-Oxododecanoyl-[acp]. Decanoyl-[acp] + Malonyl-[acyl-carrier protein] <=> 3-Oxododecanoyl-[acp] + CO2 + Acyl-carrier protein (R04963, EC 2.3.1.179). Catalysed by 3-oxoacyl-[acyl-carrier-protein] synthase II: fabF.
(18) 3-Oxododecanoyl-[acp] => (3R)-3-Hydroxydodecanoyl-[acyl-carrier protein]. (3R)-3-Hydroxydodecanoyl-[acyl-carrier protein] + NADP+ <=> 3-Oxododecanoyl-[acp] + NADPH + H+ (R04964, EC 1.1.1.100). Catalysed by 3-oxoacyl-[acyl-carrier protein] reductase: I7V34_00225.
(19) (3R)-3-Hydroxydodecanoyl-[acyl-carrier protein] => trans-Dodec-2-enoyl-[acp]. (3R)-3-Hydroxydodecanoyl-[acyl-carrier protein] <=> trans-Dodec-2-enoyl-[acp] + H2O (R04965, EC 4.2.1.59). Catalysed by 3-hydroxyacyl-[acyl-carrier-protein] dehydratase: fabZ.
(20) trans-Dodec-2-enoyl-[acp] => Dodecanoyl-[acyl-carrier protein]. Dodecanoyl-[acyl-carrier protein] + NAD+ <=> trans-Dodec-2-enoyl-[acp] + NADH + H+ (R04724, EC 1.3.1.9). Catalysed by enoyl-[acyl-carrier protein] reductase I: fabI. Alternatively: Dodecanoyl-[acyl-carrier protein] + NADP+ <=> trans-Dodec-2-enoyl-[acp] + NADPH + H+ (R04725, EC 1.3.1.10, 1.3.1.104). Catalysed by enoyl-[acyl-carrier protein] reductase I: fabI; enoyl-[acyl-carrier protein] reductase III: fabL.
(21) Dodecanoyl-[acyl-carrier protein] + Malonyl-[acyl-carrier protein] => 3-Oxotetradecanoyl-[acp]. Dodecanoyl-[acyl-carrier protein] + Malonyl-[acyl-carrier protein] <=> 3-Oxotetradecanoyl-[acp] + CO2 + Acyl-carrier protein (R04726, EC 2.3.1.179). Catalysed by 3-oxoacyl-[acyl-carrier-protein] synthase II: fabF.
(22) 3-Oxotetradecanoyl-[acp] => (3R)-3-Hydroxytetradecanoyl-[acyl-carrier protein]. (3R)-3-Hydroxytetradecanoyl-[acyl-carrier protein] + NADP+ <=> 3-Oxotetradecanoyl-[acp] + NADPH + H+ (R04566, EC 1.1.1.100). Catalysed by 3-oxoacyl-[acyl-carrier protein] reductase: I7V34_00225.
(23) (3R)-3-Hydroxytetradecanoyl-[acyl-carrier protein] => trans-Tetradec-2-enoyl-[acp]. (3R)-3-Hydroxytetradecanoyl-[acyl-carrier protein] <=> trans-Tetradec-2-enoyl-[acp] + H2O (R04568, EC 4.2.1.59). Catalysed by 3-hydroxyacyl-[acyl-carrier-protein] dehydratase: fabZ.
(24) trans-Tetradec-2-enoyl-[acp] => Tetradecanoyl-[acp]. Tetradecanoyl-[acp] + NAD+ <=> trans-Tetradec-2-enoyl-[acp] + NADH + H+ (R04966, EC 1.3.1.9). Catalysed by enoyl-[acyl-carrier protein] reductase I: fabI. Alternatively: Tetradecanoyl-[acp] + NADP+ <=> trans-Tetradec-2-enoyl-[acp] + NADPH + H+ (R04967, EC 1.3.1.10, 1.3.1.104). Catalysed by enoyl-[acyl-carrier protein] reductase I: fabI; enoyl-[acyl-carrier protein] reductase III: fabL.
(25) Tetradecanoyl-[acp] + Malonyl-[acyl-carrier protein] => 3-Oxohexadecanoyl-[acp]. Tetradecanoyl-[acp] + Malonyl-[acyl-carrier protein] <=> 3-Oxohexadecanoyl-[acp] + CO2 + Acyl-carrier protein (R04968, EC 2.3.1.179). Catalysed by 3-oxoacyl-[acyl-carrier-protein] synthase II: fabF.
(26) 3-Oxohexadecanoyl-[acp] => (3R)-3-Hydroxypalmitoyl-[acyl-carrier protein]. (3R)-3-Hydroxypalmitoyl-[acyl-carrier protein] + NADP+ <=> 3-Oxohexadecanoyl-[acp] + NADPH + H+ (R04543, EC 1.1.1.100). Catalysed by 3-oxoacyl-[acyl-carrier protein] reductase: I7V34_00225.
(27) (3R)-3-Hydroxypalmitoyl-[acyl-carrier protein] => trans-Hexadec-2-enoyl-[acp]. (3R)-3-Hydroxypalmitoyl-[acyl-carrier protein] <=> trans-Hexadec-2-enoyl-[acp] + H2O (R04544, EC 4.2.1.59). Catalysed by 3-hydroxyacyl-[acyl-carrier-protein] dehydratase: fabZ.
(28) trans-Hexadec-2-enoyl-[acp] => Hexadecanoyl-[acp]. Hexadecanoyl-[acp] + NAD+ <=> trans-Hexadec-2-enoyl-[acp] + NADH + H+ (R04969, EC 1.3.1.9). Catalysed by enoyl-[acyl-carrier protein] reductase I: fabI. Alternatively: Hexadecanoyl-[acp] + NADP+ <=> trans-Hexadec-2-enoyl-[acp] + NADPH + H+ (R04970, EC 1.3.1.10, 1.3.1.104). Catalysed by enoyl-[acyl-carrier protein] reductase I: fabI; enoyl-[acyl-carrier protein] reductase III: fabL.

Further reactions
  trans-Hexadec-2-enoyl-CoA <=> (S)-3-Hydroxyhexadecanoyl-CoA. (S)-3-Hydroxyhexadecanoyl-CoA <=> trans-Hexadec-2-enoyl-CoA + H2O (R04738, EC 4.2.1.17). Catalysed by enoyl-CoA hydratase: I7V34_18945.
  trans-Tetradec-2-enoyl-CoA <=> (S)-3-Hydroxytetradecanoyl-CoA. (S)-3-Hydroxytetradecanoyl-CoA <=> trans-Tetradec-2-enoyl-CoA + H2O (R04740, EC 4.2.1.17). Catalysed by enoyl-CoA hydratase: I7V34_18945.
  2-trans-Dodecenoyl-CoA <=> (S)-3-Hydroxydodecanoyl-CoA. (S)-3-Hydroxydodecanoyl-CoA <=> 2-trans-Dodecenoyl-CoA + H2O (R04170, EC 4.2.1.17). Catalysed by enoyl-CoA hydratase: I7V34_18945.
  trans-Dec-2-enoyl-CoA <=> (S)-Hydroxydecanoyl-CoA. (S)-Hydroxydecanoyl-CoA <=> trans-Dec-2-enoyl-CoA + H2O (R04744, EC 4.2.1.17). Catalysed by enoyl-CoA hydratase: I7V34_18945.
  trans-Oct-2-enoyl-CoA <=> (S)-3-Hydroxyoctanoyl-CoA. (S)-3-Hydroxyoctanoyl-CoA <=> trans-Oct-2-enoyl-CoA + H2O (R04746, EC 4.2.1.17). Catalysed by enoyl-CoA hydratase: I7V34_18945.
  trans-Hex-2-enoyl-CoA <=> (S)-Hydroxyhexanoyl-CoA. (S)-Hydroxyhexanoyl-CoA <=> trans-Hex-2-enoyl-CoA + H2O (R04749, EC 4.2.1.17). Catalysed by enoyl-CoA hydratase: I7V34_18945.
  3-Oxohexanoyl-CoA <=> Butanoyl-CoA + Acetyl-CoA. Acetyl-CoA + Butanoyl-CoA <=> CoA + 3-Oxohexanoyl-CoA (R01177, EC 2.3.1.9). Catalysed by acetyl-CoA C-acetyltransferase: I7V34_15570.
  Crotonoyl-CoA <=> (S)-3-Hydroxybutanoyl-CoA. (S)-3-Hydroxybutanoyl-CoA <=> Crotonoyl-CoA + H2O (R03026, EC 4.2.1.17). Catalysed by enoyl-CoA hydratase: I7V34_18945.
  Acetoacetyl-CoA <=> Acetyl-CoA. 2 Acetyl-CoA <=> CoA + Acetoacetyl-CoA (R00238, EC 2.3.1.9). Catalysed by acetyl-CoA C-acetyltransferase: I7V34_15570.
  Malonyl-CoA => Malonyl-[acyl-carrier protein]. Malonyl-CoA + Acyl-carrier protein <=> CoA + Malonyl-[acyl-carrier protein] (R01626, EC 2.3.1.39). Catalysed by [acyl-carrier-protein] S-malonyltransferase: fabD (I7V34_03710).
  Hexadecanoyl-[acp] => 3-Oxostearoyl-[acp]. Hexadecanoyl-[acp] + Malonyl-[acyl-carrier protein] <=> 3-Oxostearoyl-[acp] + Acyl-carrier protein + CO2 (R07762, EC 2.3.1.179). Catalysed by 3-oxoacyl-[acyl-carrier-protein] synthase II: fabF.
  3-Oxostearoyl-[acp] => (3R)-3-Hydroxyoctadecanoyl-[acyl-carrier protein]. 3-Oxostearoyl-[acp] + NADPH + H+ <=> (3R)-3-Hydroxyoctadecanoyl-[acyl-carrier protein] + NADP+ (R07763, EC 1.1.1.100). Catalysed by 3-oxoacyl-[acyl-carrier protein] reductase: I7V34_00225.
  (3R)-3-Hydroxyoctadecanoyl-[acyl-carrier protein] => (2E)-Octadecenoyl-[acp]. (3R)-3-Hydroxyoctadecanoyl-[acyl-carrier protein] <=> (2E)-Octadecenoyl-[acp] + H2O (R07764, EC 2.3.1.-, 4.2.1.-). Catalysed by 3-hydroxyacyl-[acyl-carrier-protein] dehydratase: fabZ.
  (2E)-Octadecenoyl-[acp] => Octadecanoyl-[acyl-carrier protein]. (2E)-Octadecenoyl-[acp] + NADH + H+ <=> Octadecanoyl-[acyl-carrier protein] + NAD+ (R07765, EC 1.3.1.9). Catalysed by enoyl-[acyl-carrier protein] reductase I: fabI.

Name of this pathway: Fatty acid metabolism - Bacillus sp. V3
KEGG pathway bacv01212
Class: Pathway map

Modules complete in this genome
  Fatty acid biosynthesis, elongation (M00083)
  beta-Oxidation (M00087)
